Atrazine degradation in an organism or community that the file does not name
Subsystem of Lactobacillus_SEED_model (itsamit/Type-2-diabetes), a genome-scale metabolic model of an organism or community that the file does not name. It holds 4 reactions and 3 genes.
The model file names no subsystems; reactions are grouped by the subsystem or pathway that their identifiers have in BiGG, VMH, KEGG or MetaCyc, so a group may be only a fragment of its pathway.

1. rxn04779, EC 3.5.4.-
   H2O + H+ + Cyromazine <-> NH3 + N-Cyclopropylammeline  (cytosol_0)
   Genes: fig|6666666.649842.peg.1363

2. rxn04780, EC 3.5.4.-
   H2O + H+ + N-Cyclopropylammeline <-> NH3 + N-Cyclopropylammelide  (cytosol_0)
   Genes: fig|6666666.649842.peg.1363

3. rxn04781, EC 3.5.4.-
   H2O + H+ + N-Cyclopropylammelide <-> Cyanuric acid + Cyclopropylamine  (cytosol_0)
   Genes: fig|6666666.649842.peg.1363

4. biuret amidohydrolase, EC 3.5.1.84
   H2O + Biuret <-> NH3 + Allophanate  (cytosol_0)
   Genes: fig|6666666.649842.peg.1936 or fig|6666666.649842.peg.1350

Genes: fig|6666666.649842.peg.1363, fig|6666666.649842.peg.1936, fig|6666666.649842.peg.1350